Phospholipid Biosynthesis CL(16:1(9Z)/19:0cycw7/17:0cycw7/16:1(9Z)) (SMP0001642, PW001627)

Organism: Escherichia coli
Category: Metabolite Pathway / Metabolic

Steps
1. Dihydroxyacetone phosphate + Hydrogen Ion + NADPH => NADP + Glycerol 3-phosphate; enzyme: glycerol-3-phosphate dehydrogenase (aerobic) (gpsA); EC 1.1.1.94
2. Acyl carrier protein (acpP) + Glycerol 3-phosphate => Acyl carrier protein (acpP) + LPA(18:1(9Z)/0:0); enzyme: Glycerol-3-phosphate acyltransferase (plsB)
3. LPA(18:1(9Z)/0:0) + Stearoyl-CoA => Coenzyme A + DG(19:1(9Z)/18:1(9Z)/0:0); enzyme: 1-acyl-sn-glycerol-3-phosphate acyltransferase (plsC)
4. Cytidine triphosphate + Hydrogen Ion + DG(19:1(9Z)/18:1(9Z)/0:0) => CDP-DG(19:1(9Z)/18:1(9Z)) + Pyrophosphate; enzyme: Phosphatidate cytidylyltransferase (cdsA)
5. CDP-DG(19:1(9Z)/18:1(9Z)) + L-Serine => Cytidine monophosphate + Hydrogen Ion + PS(19:0/17:0); enzyme: CDP-diacylglycerol--serine O-phosphatidyltransferase (pssA)
6. CDP-DG(19:1(9Z)/18:1(9Z)) + Glycerol 3-phosphate => Cytidine monophosphate + Hydrogen Ion + PGP(14:0/14:0); enzyme: CDP-diacylglycerol--glycerol-3-phosphate 3-phosphatidyltransferase (pgsA); EC 2.7.8.5
7. Acyl carrier protein (acpP) + LPA(18:1(9Z)/0:0) => Acyl carrier protein (acpP) + DG(19:1(9Z)/18:1(9Z)/0:0); enzyme: 1-acyl-sn-glycerol-3-phosphate acyltransferase (plsC)
8. Octadecenoyl-CoA (N-C18:1CoA) + Glycerol 3-phosphate => Coenzyme A + LPA(18:1(9Z)/0:0); enzyme: Glycerol-3-phosphate acyltransferase (plsB)
9. PGP(16:1(9Z)/16:1(9Z)) + Water => PG(16:1(9Z)/16:1(9Z)) + Phosphate; enzyme: phosphatidylglycerophosphatase (pgpB, pgpA)
10. Hydrogen Ion + PS(17:0cycw7c/19:iso) => PE(17:0cycw7c/19:iso) + Carbon dioxide; enzyme: Phosphatidylserine decarboxylase proenzyme (psd)
11. PE(17:0cycw7c/19:iso) + PG(16:1(9Z)/16:1(9Z)) => Ethanolamine + CL(16:1(9Z)/19:0cycv8c/17:0cycw7c/16:1(9Z)); enzyme: cardiolipin synthase c (clsC)

Linked pathways
glycolysis and pyruvate dehydrogenase (SMP00807)

Proteins
1-acyl-sn-glycerol-3-phosphate acyltransferase (plsC, P26647); Glycerol-3-phosphate dehydrogenase [NAD(P)+] (gpsA, P0A6S7); Phosphatidylglycerophosphatase A (pgpA, P18200); CDP-diacylglycerol--serine O-phosphatidyltransferase (pssA, P23830); Acyl carrier protein (acpP, P0A6A8); Glycerol-3-phosphate acyltransferase (plsB, P0A7A7); CDP-diacylglycerol--glycerol-3-phosphate 3-phosphatidyltransferase (pgsA, P0ABF8); cardiolipin synthase c (clsC, P75919); Phosphatidate cytidylyltransferase (cdsA, P0ABG1); Phosphatidylserine decarboxylase proenzyme (psd, P0A8K1); Phosphatidylglycerophosphatase B (pgpB, P0A924)

Metabolites
CDP-DG(19:1(9Z)/18:1(9Z)); CL(16:1(9Z)/19:0cycv8c/17:0cycw7c/16:1(9Z)); Carbon dioxide; Coenzyme A; Cytidine monophosphate; Cytidine triphosphate; DG(19:1(9Z)/18:1(9Z)/0:0); Dihydroxyacetone phosphate; Ethanolamine; Glycerol 3-phosphate; Hydrogen Ion; L-Serine; LPA(18:1(9Z)/0:0); NADP; NADPH; Octadecenoyl-CoA (N-C18:1CoA); PE(17:0cycw7c/19:iso); PG(16:1(9Z)/16:1(9Z)); PGP(14:0/14:0); PGP(16:1(9Z)/16:1(9Z)); PS(17:0cycw7c/19:iso); PS(19:0/17:0); Phosphate; Pyrophosphate; Stearoyl-CoA; Water

Summary
Phospholipids are membrane components in E. coli. The major phospholipids of E. coli are phosphatidylethanolamine, phosphatidylglycerol, and cardiolipin. All phospholipids contain sn-glycerol-3-phosphate esterified with fatty acids at the sn-1 and sn-2 positions. The reaction starts from a glycerone phosphate (dihydroxyacetone phosphate) produced in glycolysis. The glycerone phosphate is transformed into an sn-glycerol 3-phosphate (glycerol 3 phosphate) by NADPH-driven glycerol-3-phosphate dehydrogenase. sn-Glycerol 3-phosphate is transformed to a 1-acyl-sn-glycerol 3-phosphate (lysophosphatidic acid). This can be achieved by an sn-glycerol-3-phosphate acyltransferase that interacts either with a long-chain acyl-CoA or with an acyl-[acp]. The 1-acyl-sn-glycerol 3-phosphate is transformed into a 1,2-diacyl-sn-glycerol 3-phosphate (phosphatidic acid) through a 1-acylglycerol-3-phosphate O-acyltransferase. This compound is then converted into a CPD-diacylglycerol through a CTP phosphatidate cytididyltransferase. CPD-diacylglycerol can be transformed either into an L-1-phosphatidylserine or an L-1-phosphatidylglycerol-phosphate through a phosphatidylserine synthase or a phosphatidylglycerophosphate synthase, respectively. The L-1-phosphatidylserine transforms into L-1-phosphatidylethanolamine through a phosphatidylserine decarboxylase. On the other hand, L-1-phosphatidylglycerol-phosphate gets transformed into an L-1-phosphatidyl-glycerol through a phosphatidylglycerophosphatase. These 2 products combine to produce a cardiolipin and an ethanolamine. The L-1 phosphatidyl-glycerol can also interact with cardiolipin synthase resulting in a glycerol and a cardiolipin.

References
PMID 26443744, PMID 8041620, PMID 9278503, PMID 16738553, PMID 10074094, PMID 6251087, PMID 6997313, PMID 1557036, PMID 2995358, PMID 2002065, PMID 9205837, PMID 3042771, PMID 7610040, PMID 3003065, PMID 8195097, PMID 9097040, PMID 2846511, PMID 8940025